Reactions with no subsystem in [Clostridium] sp. AT4 (metagenomic species pangenome msp_0066) (part 2 of 3)
Subsystem of Gut microbiome atlas model msp_0066, a genome-scale metabolic model of [Clostridium] sp. AT4 (metagenomic species pangenome msp_0066). It holds 473 reactions.

155. palmitoyl-glycerol-3-phosphate O-acyltransferase, EC 2.3.1.15
   Glycerol-3-phosphate + Palmitoyl-CoA → CoA + 1-hexadecanoyl-sn-glycerol 3-phosphate  (cytosol)

156. palmitoyl-1-acylglycerol-3-phosphate O-acyltransferase, EC 2.3.1.51
   Palmitoyl-CoA + 1-hexadecanoyl-sn-glycerol 3-phosphate → CoA + 1,2-dihexadecanoyl-sn-glycerol 3-phosphate  (cytosol)

157. isoheptadecanoyl-glycerol-3-phosphate O-acyltransferase, EC 2.3.1.15
   Glycerol-3-phosphate + fa11coa → CoA + 1-isoheptadecanoyl-sn-glycerol 3-phosphate  (cytosol)

158. isoheptadecanoyl-1-acylglycerol-3-phosphate O-acyltransferase, EC 2.3.1.51
   fa11coa + 1-isoheptadecanoyl-sn-glycerol 3-phosphate → CoA + 1,2-diisoheptadecanoyl-sn-glycerol 3-phosphate  (cytosol)

159. anteisoheptadecanoyl-glycerol-3-phosphate O-acyltransferase, EC 2.3.1.15
   Glycerol-3-phosphate + fa12coa → CoA + 1-anteisoheptadecanoyl-sn-glycerol 3-phosphate  (cytosol)

160. anteisoheptadecanoyl-1-acylglycerol-3-phosphate O-acyltransferase, EC 2.3.1.51
   fa12coa + 1-anteisoheptadecanoyl-sn-glycerol 3-phosphate → CoA + 1,2-dianteisoheptadecanoyl-sn-glycerol 3-phosphate  (cytosol)

161. isotetradecanoyl-glycerol-3-phosphate O-acyltransferase, EC 2.3.1.15
   Glycerol-3-phosphate + fa1coa → CoA + 1-isotetradecanoyl-sn-glycerol 3-phosphate  (cytosol)

162. isotetradecanoyl-1-acylglycerol-3-phosphate O-acyltransferase, EC 2.3.1.51
   fa1coa + 1-isotetradecanoyl-sn-glycerol 3-phosphate → CoA + 1,2-diisotetradecanoyl-sn-glycerol 3-phosphate  (cytosol)

163. isopentadecanoyl-glycerol-3-phosphate O-acyltransferase, EC 2.3.1.15
   Glycerol-3-phosphate + fa3coa → CoA + 1-isopentadecanoyl-sn-glycerol 3-phosphate  (cytosol)

164. isopentadecanoyl-1-acylglycerol-3-phosphate O-acyltransferase, EC 2.3.1.51
   fa3coa + 1-isopentadecanoyl-sn-glycerol 3-phosphate → CoA + 1,2-diisopentadecanoyl-sn-glycerol 3-phosphate  (cytosol)

165. anteisopentadecanoyl-glycerol-3-phosphate O-acyltransferase, EC 2.3.1.15
   Glycerol-3-phosphate + fa4coa → CoA + 1-anteisopentadecanoyl-sn-glycerol 3-phosphate  (cytosol)

166. anteisopentadecanoyl-1-acylglycerol-3-phosphate O-acyltransferase, EC 2.3.1.51
   fa4coa + 1-anteisopentadecanoyl-sn-glycerol 3-phosphate → CoA + 1,2-dianteisopentadecanoyl-sn-glycerol 3-phosphate  (cytosol)

167. isohexadecanoyl-glycerol-3-phosphate O-acyltransferase, EC 2.3.1.15
   Glycerol-3-phosphate + fa6coa → CoA + 1-isohexadecanoyl-sn-glycerol 3-phosphate  (cytosol)

168. isohexadecanoyl-1-acylglycerol-3-phosphate O-acyltransferase, EC 2.3.1.51
   fa6coa + 1-isohexadecanoyl-sn-glycerol 3-phosphate → CoA + 1,2-diisohexadecanoyl-sn-glycerol 3-phosphate  (cytosol)

169. fatty-acid-CoA ligase (octadecanoate transport via vectoral Co-A coupling), EC 6.2.1.3
   ATP + CoA + H+ + ocdca → PPi + AMP + strcoa  (cytosol)

170. stearoyl-1-acylglycerol-3-phosphate O-acyltransferase, EC 2.3.1.51
   strcoa + 1-octadecanoyl-sn-glycerol 3-phosphate → CoA + 1,2-dioctadecanoyl-sn-glycerol 3-phosphate  (cytosol)

171. fatty-acid-CoA ligase (hexadecenoate transport via vectoral Co-A coupling), EC 6.2.1.3
   ATP + CoA + H+ + hexadecenoate → PPi + AMP + Hexadecenoyl-CoA  (cytosol)

172. myristoyl-1-acylglycerol-3-phosphate O-acyltransferase, EC 2.3.1.51
   Myristoyl-CoA + 1-tetradecanoyl-sn-glycerol 3-phosphate → CoA + 1,2-ditetradecanoyl-sn-glycerol 3-phosphate  (cytosol)

173. fatty-acid-CoA ligase (octadecenoate transport via vectoral Co-A coupling), EC 6.2.1.3
   ATP + CoA + H+ + octadecenoate → PPi + AMP + Octadecenoyl-CoA  (cytosol)

174. Lysophospholipase L1 (2-acylglycerophosphotidate, n-C14:1) (periplasm), EC 3.1.1.5
   H2O + 1-tetradec-7-enoyl-sn-glycerol 3-phosphate → H+ + Glycerol-3-phosphate + tetradecenoate  (cytosol)

175. fatty-acid-CoA ligase (tetradecenoate transport via vectoral Co-A coupling), EC 6.2.1.3
   ATP + CoA + H+ + tetradecenoate → PPi + AMP + Tetradecenoyl-CoA  (cytosol)

176. 1-tetradecanoyl-sn-glycerol 3-phosphate O-acyltransferase (n-C12:0), EC 2.3.1.51
   Dodecanoyl-ACP + 1-dodecanoyl-sn-glycerol 3-phosphate → ACP + 1,2-didodecanoyl-sn-glycerol 3-phosphate  (cytosol)

177. Lysophospholipase L1 (2-acylglycerophosphotidate, n-C12:0) (periplasm), EC 3.1.1.5
   H2O + 1-dodecanoyl-sn-glycerol 3-phosphate → H+ + Glycerol-3-phosphate + ddca  (cytosol)

178. fatty-acid-CoA ligase (dodecanoate transport via vectoral Co-A coupling), EC 6.2.1.3
   ATP + CoA + H+ + ddca → PPi + AMP + Lauroyl-CoA  (cytosol)

179. Glycerone phosphate phosphohydrolase (alkaline optimum), EC 3.1.3.1
   H2O + Glycerone-phosphate → Phosphate + H+ + Glycerone  (cytosol)

180. sn-Glycero-3-phospho-1-inositol glycerophosphohydrolase, EC 3.1.4.44, 3.1.4.46
   H2O + sn-glycero-3-Phospho-1-inositol → Glycerol-3-phosphate + L-Inositol  (cytosol)

181. 5-Methyltetrahyfrofolate:(acceptor) oxidoreductase, EC 1.5.1.20, 1.7.99.5
   5-10-Methylenetetrahydrofolate + FADH2 ⇌ FAD + 5-Methyltetrahydrofolate  (cytosol)

182. S-(5-deoxy-D-ribos-5-yl)-L-homocysteine homocysteine-lyase, EC 4.4.1.21
   H2O + S-Ribosylhomocysteine → D-Ribose + Homocysteine  (cytosol)

183. N-D-ribosylpurine ribohydrolase, EC 3.2.2.1
   H2O + Nebularine ⇌ D-Ribose + Purine  (cytosol)

184. Purine nucleoside:orthophosphate ribosyltransferase, EC 2.4.2.1
   Phosphate + H+ + Nebularine ⇌ Purine + Ribose 1-phosphate  (cytosol)

185. citrate hydro-lyase, EC 4.2.1.3
   Citrate ⇌ Isocitrate  (cytosol)

186. Cellobiose 2-epimerase, EC 5.1.3.11
   CELB ⇌ D-Glucosyl-D-mannose  (cytosol)

187. Lactose 6-phosphate galactohydrolase, EC 3.2.1.23
   H2O + Lactose-6-phosphate → Phosphate + H+ + LACT  (cytosol)

188. Lactose galactohydrolase, EC 3.2.1.108, 3.2.1.23
   H2O + LACT → D-Glucose + Galactose  (cytosol)

189. aldose-1-epimerase, EC 5.1.3.3
   beta D-Galactose ⇌ Galactose  (cytosol)

190. Dihydrolipoamide:NAD+ oxidoreductase, EC 1.8.1.4
   NAD + Dihydrolipoamide ⇌ NADH + H+ + Lipoamide  (cytosol)

191. 3-methyl-2-oxobutanoate:[dihydrolipoyllysine-residue, EC 1.2.4.4
   H+ + 3-Methyl-2-oxobutanoate + Lipoamide → CO2 + S-(2-Methylpropionyl)-dihydrolipoamide  (cytosol)

192. 4-methyl-2-oxopentanoate:[dihydrolipoyllysine-residue, EC 1.2.4.4
   H+ + 4MOP + Lipoamide → CO2 + S-(3-Methylbutanoyl)-dihydrolipoamide  (cytosol)

193. (S)-3-Methyl-2-oxopentanoate:[dihydrolipoyllysine-residue, EC 1.2.4.4
   H+ + Lipoamide + 3MOP → CO2 + S-(2-Methylbutanoyl)-dihydrolipoamide  (cytosol)

194. 4-methyl-2-oxopentanoate:[dihydrolipoyllysine-residue, EC 1.2.4.4
   H+ + 4MOP + Lipoamide → CO2 + S-(3-Methylbutanoyl)-dihydrolipoamide-E  (cytosol)

195. (S)-3-Methyl-2-oxopentanoate:[dihydrolipoyllysine-residue, EC 1.2.4.4
   H+ + Lipoamide + 3MOP → CO2 + S-(2-Methylbutanoyl)-dihydrolipoamide-E  (cytosol)

196. Isomaltose 6-alpha-D-glucanohydrolase, EC 3.2.1.10
   H2O + Brachiose → 2 D-Glucose  (cytosol)

197. N-Acyl-O-acetylneuraminate O-acetylesterase, EC 3.1.1.53
   H2O + N-Acetyl-O-acetylneuraminate → Acetate + H+ + Neu5Ac  (cytosol)

198. ATP:kanamycin 3'-O-phosphotransferase, EC 2.7.1.95
   ATP + Kanamycin A → ADP + Kanamycin 3'-phosphate  (cytosol)

199. 3-Hydroxy-2-methylpropanoate:NAD+ oxidoreductase, EC 1.1.1.31, 1.1.1.35
   NADH + H+ + 3-Oxo-2-methylpropanoate → NAD + 3-Hydroxyisobutyrate  (cytosol)

200. Pyrimidine-5'-nucleotide phosphoribo(deoxyribo)hydrolase, EC 3.2.2.10
   H2O + Pyrimidine 5'-nucleotide → 3 H+ + ribose-5-phosphate + Pyrimidine  (cytosol)

201. N-D-Ribosylpyrimidine ribohydrolase, EC 3.2.2.8
   H2O + N-D-Ribosylpyrimidine → H+ + D-Ribose + Pyrimidine  (cytosol)

202. NTP phosphohydrolase, EC 3.6.1.15
   H2O + NTP → Phosphate + H+ + NDP  (cytosol)

203. Shikimate:NADP+ 5-oxidoreductase, EC 1.1.1.25
   NADPH + H+ + 5-Dehydroshikimate → NADP + Shikimate  (cytosol)

204. 2-Acyl-sn-glycero-3-phosphocholine acylhydrolase, EC 3.1.1.5
   H2O + 3-Lysolecithin → Carboxylic acid + H+ + Glycerophosphocholine  (cytosol)

205. (R)-10-Hydroxystearate 10-hydro-lyase, EC 4.2.1.53
   H2O + Oleate → (R)-10-Hydroxystearate  (cytosol)

206. 2-Propyn-1-al:NAD+ oxidoreductase, EC 1.2.1.3
   H2O + NAD + 2-Propyn-1-al → NADH + 2 H+ + Propynoate  (cytosol)

207. dTDPglucose 4-epimerase, EC 5.1.3.2
   dTDPglucose ⇌ dTDP-galactose  (cytosol)

208. 2-Acetolactate methylmutase, EC 5.4.99.3, 1.1.1.86
   2-Oxo-3-hydroxyisovalerate → ALCTT  (cytosol)

209. 3'-Ribonucleotide phosphohydrolase, EC 3.1.3.6
   H2O + 3'-Ribonucleotide → Phosphate + H+ + Ribonucleoside  (cytosol)

210. (2R,3S)-2,3-dimethylmalate hydro-lyase (dimethylmaleate-forming), EC 4.2.1.85
   (2R,3S)-2,3-Dimethylmalate ⇌ H2O + Dimethylmaleic acid  (cytosol)

211. Nucleoside-2',3'-cyclic-phosphate 3'-nucleotidohydrolase, EC 3.1.4.16
   H2O + 2',3'-Cyclic nucleotide → Nucleoside 3'-phosphate  (cytosol)

212. Galactosylglycerol galactohydrolase, EC 3.2.1.23
   H2O + Galactosylglycerol → Glycerol + Galactose  (cytosol)

213. (S,S)-Butane-2,3-diol:NAD+ oxidoreductase, EC 1.1.1.76
   NAD + (S,S)-2,3-Butanediol ⇌ NADH + H+ + (S)-Acetoin  (cytosol)

214. Digalactosylceramide galactohydrolase, EC 3.2.1.22
   H2O + Digalactosylceramide → Galactose + Cerebroside  (cytosol)

215. N-Acetylmuramoyl-Ala amidohydrolase, EC 3.5.1.28
   H2O + N-Acetylmuramoyl-Ala ⇌ L-Alanine + N-Acetyl-D-muramoate  (cytosol)

216. N-Acetylmuramoyl-Ala amidohydrolase, EC 3.5.1.28
   H2O + N-Acetylmuramoyl-Ala ⇌ L-Alanine + N-Acetylmuramate  (cytosol)

217. Trihexosylceramide N-acetylhexosaminohydrolase, EC 3.2.1.52
   H2O + Globoside → N-Acetyl-D-chondrosamine + Trihexosylceramide  (cytosol)

218. 3-Phospho-D-erythronate hydro-lyase, EC 4.2.1.11
   3-Phospho-D-erythronate ⇌ H2O + Phosphoenol-4-deoxy-3-tetrulosonate  (cytosol)

219. (S)-4-Amino-5-oxopentanoate:NADP+ 5-oxidoreductase, EC 1.2.1.41
   NADP + Phosphate + L-Glutamate1-semialdehyde ⇌ NADPH + L-Glutamyl 1-phosphate  (cytosol)

220. 1-(1-Alkenyl)-sn-glycero-3-phosphocholine acylhydrolase, EC 3.1.1.5
   H2O + 1-Alkenylglycerophosphocholine → H+ + Glycerophosphocholine + Alkenate  (cytosol)

221. UDPgalactose:beta-D-galactosyl-1,4-N-acetyl-D-glucosamine, EC 2.4.1.87
   UDP-galactose + N-Acetyllactosamine ⇌ UDP + alpha-D-Galactosyl-1,3-beta-D-galactosyl-1,4-N-acetyl-D-glucosamine  (cytosol)

222. UDPgalactose:beta-D-galactosyl-beta-1,4-N-acetyl-D-glucosaminyl-, EC 2.4.1.87
   UDP-galactose + beta-D-Galactosyl-beta-1,4-N-acetyl-D-glucosaminylglycopeptide ⇌ UDP + alpha-D-Galactosyl-1,3-D-galactosylbeta-1,4-N-acetyglucosaminyl- glycopeptide  (cytosol)

223. ATP:L-methione S-adenosyltransferase, EC 2.5.1.6
   H2O + ATP + Selenomethionine ⇌ Phosphate + PPi + Se-Adenosylselenomethionine  (cytosol)

224. dTDP-6-deoxy-L-mannose:NADP+ 4-oxidoreductase, EC 1.1.1.133
   NADPH + H+ + GDP-4-oxo-L-rhamnose → NADP + GDP-L-rhamnose  (cytosol)

225. rxn03282, EC 1.1.1.1
   NAD + 5beta-Cholestane-3alpha,7alpha,26-triol ⇌ NADH + H+ + 3alpha,7alpha-Dihydroxy-5beta-cholestan-26-al  (cytosol)

226. 3alpha,7alpha-Dihydroxy-5beta-cholestan-26-al:NAD+ oxidoreductase, EC 1.2.1.3
   H2O + NAD + 3alpha,7alpha-Dihydroxy-5beta-cholestan-26-al → NADH + 2 H+ + 3alpha,7alpha-Dihydroxy-5beta-cholestanate  (cytosol)

227. Selenocystathionine Lysteine-lyase (deaminating), EC 4.4.1.1
   H2O + Selenocystathionine ⇌ NH3 + 2-Oxobutyrate + Selenocysteine  (cytosol)

228. Bilirubin beta-diglucuronide glucuronosohydrolase, EC 3.2.1.31
   2 H2O + 4 H+ + Bilirubin-bisglucuronoside → 2 Glucuronate + D-Urobilinogen  (cytosol)

229. Bilirubin beta-diglucuronide glucuronosohydrolase, EC 1.-.-.-, 3.2.1.31
   2 H2O + 6 H+ + Bilirubin-bisglucuronoside + Donor ⇌ 2 Glucuronate + D-Urobilinogen + Oxidized donor  (cytosol)

230. Undecaprenyl-diphospho-N-acetylmuramoyl-(N-acetylglucosamine)-, EC 6.3.1.2
   ATP + NH3 + Undecaprenyl-diphospho-N-acetylmuramoyl--N-acetylglucosamine-L-ala-D-glu-meso-2-6-diaminopimeloyl-D-ala-D-ala → ADP + Phosphate + H+ + Undecaprenyl-diphospho-N-acetylmuramoyl-(N-acetylglucosamine)-L-alanyl-D-glutaminyl-meso-2,6-diaminopimeloyl-D-alanyl-D-alanine  (cytosol)

231. Gal-beta1->3GalNAc-beta1->4Gal-beta1->4Glc-beta1->1'Cer, EC 3.2.1.23
   H2O + GA1 → Galactose + GA2  (cytosol)

232. beta-D-Galactosyl-1,4-beta-D-glucosylceramide, EC 3.2.1.52
   H2O + GA2 → N-Acetyl-D-chondrosamine + LacCer  (cytosol)

233. Acylneuraminyl hydrolase, EC 3.2.1.18
   H2O + GQ1 → Neu5Ac + GT1b  (cytosol)

234. rxn03467, EC 3.2.1.18
   H2O + GT1b → Neu5Ac + GD1b  (cytosol)

235. Mercaptoethanol:cyanide sulfurtransferase, EC 2.8.1.2
   HCN + Thioglycol ⇌ H+ + Ethanol + Thiocyanate  (cytosol)

236. rxn03548, EC 1.1.1.1
   trans-3-Chloro-2-propene-1-ol → 2 H+ + 3-Chloroallyl aldehyde  (cytosol)

237. ADPglucose:sn-glycerol-3-phosphate 2-beta-D-glucosyltransferase, EC 1.2.1.3
   H2O + 3-Chloroallyl aldehyde → 3 H+ + cis-3-Chloroacrylic acid  (cytosol)

238. rxn03549, EC 1.1.1.1
   cis-3-Chloro-2-propene-1-ol → 2 H+ + 3-Chloroallyl aldehyde  (cytosol)

239. 2-Hydroxy-5-methyl-cis,cis-muconic semialdehyde formylhydrolase, EC 3.7.1.9
   H2O + 2-Hydroxy-5-methyl-cis,cis-muconic semialdehyde → Formate + H+ + 2-Oxohex-trans-4-enoate  (cytosol)

240. Formyl-L-methionyl peptide amidohydrolase, EC 3.5.1.88
   H2O + Formyl-L-methionyl peptide ⇌ Formate + H+ + Methionyl peptide  (cytosol)

241. beta-D-Galactopyranosyl-(13)-N-acetyl-D-hexosamine:phosphate, EC 2.4.1.211
   Phosphate + H+ + Lacto-N-biose ⇌ N-Acetyl-D-glucosamine + D-Galactose 1-phosphate  (cytosol)

242. D-galactose 1-phosphatase, EC 3.1.3.10
   H2O + D-Galactose 1-phosphate → Phosphate + H+ + Galactose  (cytosol)

243. trans-hexaprenyltranstransferase, EC 2.5.1.30
   Isopentenyldiphosphate + all-trans-Hexaprenyl diphosphate → PPi + all-trans-Heptaprenyl diphosphate  (cytosol)

244. ATP:5-dehydro-2-deoxy-D-gluconate 6-phosphotransferase, EC 2.7.1.92
   ATP + DKH ⇌ ADP + DKHP  (cytosol)

245. rxn04866, EC 1.1.1.271
   NADPH + H+ + GDP-4-keto-6-L-deoxygalactose → NADP + GDP-L-fucose  (cytosol)

246. GDP-L-fucose:beta-D-galactosyl-R 2-fucosyltransferase, EC 2.4.1.69
   GDP-L-fucose + beta-D-Galactosyl-R ⇌ GDP + alpha-L-Fucosyl-1,2-beta-D-galactosyl-R  (cytosol)

247. CoA:NADP+ oxidoreductase, EC 1.8.1.14
   NADPH + H+ + CoA-disulfide → NADP + 2 CoA  (cytosol)

248. di-trans,poly-cis-decaprenyl-diphosphate:isopentenyl-diphosphate, EC 2.5.1.31
   Isopentenyldiphosphate + all trans Decaprenyl diphosphate → PPi + Bactoprenyl diphosphate  (cytosol)

249. murein polymerizing transglycosylase 2 (three linked units)
   Undecaprenyl-diphospho-N-acetylmuramoyl--N-acetylglucosamine-L-ala-D-glu-meso-2-6-diaminopimeloyl-D-ala-D-ala + two linked disacharide pentapeptide murein units (uncrosslinked, middle of chain) ⇌ Bactoprenyl diphosphate + three linked disacharide pentapeptide murein units (uncrosslinked, middle of chain)  (cytosol)

250. murein crosslinking transpeptidase 1A:(A2pm->D-ala) (periplasm)
   three linked disacharide pentapeptide murein units (uncrosslinked, middle of chain) ⇌ 2 D-Alanine + three disacharide linked murein units (pentapeptide crosslinked tetrapeptide (A2pm->D-ala) tetrapeptide corsslinked tetrapeptide (A2pm->D-ala)) (middle of chain)  (cytosol)

251. murein D,D-carboxypeptidase (murein5px4p) (periplasm), EC 3.4.16.4
   H2O + two disacharide linked murein units, pentapeptide crosslinked tetrapeptide (A2pm->D-ala) (middle of chain) ⇌ D-Alanine + two disacharide linked murein units, tetrapeptide corsslinked tetrapeptide (A2pm->D-ala) (middle of chain)  (cytosol)

252. murein D,D-carboxypeptidase (murein5px4px4p) (periplasm), EC 3.4.16.4
   H2O + three disacharide linked murein units (pentapeptide crosslinked tetrapeptide (A2pm->D-ala) tetrapeptide corsslinked tetrapeptide (A2pm->D-ala)) (middle of chain) ⇌ D-Alanine + three disacharide linked murein units (tetrapeptide crosslinked tetrapeptide (A2pm->D-ala) & tetrapeptide corsslinked tetrapeptide (A2pm->D-ala)) (middle of chain)  (cytosol)

253. murein D,D-carboxypeptidase (murein5p5p) (periplasm), EC 3.4.16.4
   H2O + two linked disacharide pentapeptide murein units (uncrosslinked, middle of chain) ⇌ D-Alanine + two linked disacharide pentapeptide and tetrapeptide murein units (uncrosslinked, middle of chain)  (cytosol)

254. murein D,D-carboxypeptidase (murein5p4p) (periplasm), EC 3.4.16.4
   H2O + two linked disacharide pentapeptide and tetrapeptide murein units (uncrosslinked, middle of chain) ⇌ D-Alanine + two linked disacharide tetrapeptide murein units (uncrosslinked, middle of chain)  (cytosol)

255. murein D,D-carboxypeptidase (murein5p3p) (periplasm), EC 3.4.16.4
   H2O + two linked disacharide pentapeptide and tripeptide murein units (uncrosslinked, middle of chain) ⇌ D-Alanine + two linked disacharide tetrapeptide and tripeptide murein units (uncrosslinked, middle of chain)  (cytosol)

256. murein L,D-carboxypeptidase (murein4p4p) (periplasm), EC 3.4.17.13
   H2O + two linked disacharide tetrapeptide murein units (uncrosslinked, middle of chain) ⇌ D-Alanine + two linked disacharide tetrapeptide and tripeptide murein units (uncrosslinked, middle of chain)  (cytosol)

257. murein L,D-carboxypeptidase (murein4p3p) (periplasm), EC 3.4.17.13
   H2O + two linked disacharide tetrapeptide and tripeptide murein units (uncrosslinked, middle of chain) ⇌ D-Alanine + two linked disacharide tripeptide murein units (uncrosslinked, middle of chain)  (cytosol)

258. murein D,D-endopeptidase (murein5px4p) (periplasm)
   H2O + two disacharide linked murein units, pentapeptide crosslinked tetrapeptide (A2pm->D-ala) (middle of chain) ⇌ two linked disacharide pentapeptide and tetrapeptide murein units (uncrosslinked, middle of chain)  (cytosol)

259. 5'-ribonucleotide phosphohydrolase, EC 3.1.3.5
   H2O + 5'-Ribonucleotide → Phosphate + H+ + Ribonucleoside  (cytosol)

260. FACOAL140(ISO), EC 6.2.1.3
   ATP + CoA + H+ + fa1 → PPi + AMP + fa1coa  (cytosol)

261. FACOAL150(anteiso), EC 6.2.1.3
   ATP + CoA + H+ + fa4 → PPi + AMP + fa4coa  (cytosol)

262. FACOAL150(ISO), EC 6.2.1.3
   ATP + CoA + H+ + fa3 → PPi + AMP + fa3coa  (cytosol)

263. FACOAL160(ISO), EC 6.2.1.3
   ATP + CoA + H+ + fa6 → PPi + AMP + fa6coa  (cytosol)

264. FACOAL170(anteiso), EC 6.2.1.3
   ATP + CoA + H+ + fa12 → PPi + AMP + fa12coa  (cytosol)

265. FACOAL170(ISO), EC 6.2.1.3
   ATP + CoA + H+ + fa11 → PPi + AMP + fa11coa  (cytosol)

266. Chloride:hydrogen-peroxide oxidoreductase, EC 1.11.1.10
   H2O2 + 2 Cl- + 2 RH ⇌ 2 H2O + 2 RCl  (cytosol)

267. Dinucleotide nucleotidohydrolase, EC 3.6.1.9
   H2O + Dinucleotide → 2 Mononucleotide  (cytosol)

268. rxn05778, EC 1.4.1.1, 1.4.1.2, 1.4.1.3, 1.4.1.4, 1.4.1.5, 1.4.1.7, 1.4.1.8, 1.4.1.9, 1.4.1.10, 1.4.1.12, 1.4.1.15, 1.4.1.19, 1.4.1.20
   NADH + NH3 + 2-Oxo acid → H2O + NAD + alpha-Amino acid  (cytosol)

269. rxn05779, EC 1.4.1.1, 1.4.1.2, 1.4.1.3, 1.4.1.4, 1.4.1.5, 1.4.1.7, 1.4.1.8, 1.4.1.9, 1.4.1.10, 1.4.1.12, 1.4.1.15, 1.4.1.19, 1.4.1.20
   NADPH + NH3 + 2-Oxo acid → H2O + NADP + alpha-Amino acid  (cytosol)

270. Aldehyde:NAD+ oxidoreductase, EC 1.2.1.3
   H2O + NAD + RCHO → NADH + Carboxylic acid + 2 H+  (cytosol)

271. Acyl phosphate phosphohydrolase, EC 3.6.1.7
   H2O + Acyl phosphate → Phosphate + Carboxylic acid + 2 H+  (cytosol)

272. 3-Acylpyruvate acylhydrolase, EC 3.7.1.5
   H2O + 3-Acylpyruvate → Pyruvate + Carboxylic acid + H+  (cytosol)

273. Secondary_alcohol:NAD+ oxidoreductase, EC 1.1.1.1
   NADH + H+ + Ketone → NAD + Secondary alcohol  (cytosol)

274. Orthophosphoric-monoester phosphohydrolase (alkaline optimum), EC 3.1.3.1, 3.1.3.2
   H2O + Phosphate monoester → Phosphate + Alcohol + H+  (cytosol)

275. 2-Lysophosphatidylcholine acylhydrolase, EC 3.1.1.5
   2 H2O + Lecithin → 2 Carboxylic acid + 2 H+ + Glycerophosphocholine  (cytosol)

276. triacylglycerol acylhydrolase, EC 3.1.1.3, 3.1.1.34, 3.1.1.79
   H2O + Triglyceride → Carboxylic acid + H+ + 1,2-Diacyl-sn-glycerol  (cytosol)

277. 1,2-Diacyl-sn-glycerol acylhydrolase, EC 3.1.1.3
   H2O + 1,2-Diacyl-sn-glycerol → Carboxylic acid + H+ + 2-Glyceride  (cytosol)

278. acyl-[acyl-carrier-protein]:NAD+ oxidoreductase, EC 1.3.1.9
   NADH + H+ + trans-2,3-Dehydroacyl-[acyl-carrier protein] → NAD + Acyl-[acyl-carrier protein]  (cytosol)

279. NADH:ubiquinone oxidoreductase, EC 1.6.5.3
   NADH + H+ + Q → NAD + QH2  (cytosol)

280. 1-Haloalkane halidohydrolase, EC 3.8.1.5
   H2O + 1-Haloalkane ⇌ H+ + 1-Alcohol + Halide  (cytosol)

281. (S)-2-haloacid halidohydrolase, EC 3.8.1.2, 3.8.1.10
   H2O + (S)-2-Haloacid ⇌ 2 H+ + Halide + (R)-2-Hydroxyacid  (cytosol)

282. UDP-N-acetyl-D-glucosamine:phosphatidylinositol, EC 2.4.1.198
   UDP-N-acetylglucosamine + 1-Phosphatidyl-myo-inositol ⇌ UDP + N-Acetyl-D-glucosaminylphosphatidylinositol  (cytosol)

283. UDPgalactose:beta-D-galactosyl-1,4-N-acetyl-D-glucosaminide, EC 2.4.1.87
   UDP-galactose + beta-D-Galactosyl-1,4-N-acetyl-D-glucosaminyl-R ⇌ UDP + alpha-D-Galactosyl-1,3-beta-D-galactosyl-1,4-N-acetyl-D- glucosaminyl-R  (cytosol)

284. rxn06285, EC 2.1.1.72
   S-Adenosyl-L-methionine + DNA adenine → S-Adenosyl-homocysteine + H+ + DNA 6-methylaminopurine  (cytosol)

285. S-Adenosyl-L-methionine:DNA-cytosine N-methyltransferase, EC 2.1.1.113
   S-Adenosyl-L-methionine + DNA cytosine → S-Adenosyl-homocysteine + H+ + DNA N4-methylcytosine  (cytosol)

286. tRNA-uridine uracilmutase, EC 5.4.99.12
   tRNA uridine → tRNA pseudouridine  (cytosol)

287. rxn06394, EC 3.2.1.18
   H2O + GM3 → Neu5Ac + LacCer  (cytosol)

288. tRNA-guanine:queuine tRNA-ribosyltransferase, EC 2.4.2.29
   Base Q + tRNA guanine → H+ + Guanine + tRNA queuine  (cytosol)

289. Monoamide of a dicarboxylic acid amidohydrolase, EC 3.5.1.3
   H2O + Monoamide of a dicarboxylic acid → NH3 + Dicarboxylate  (cytosol)

290. Monocarboxylic acid amide amidohydrolase, EC 3.5.1.4
   H2O + Monocarboxylic acid amide → NH3 + Carboxylic acid  (cytosol)

291. UDPglucose:poly(glycerol-phosphate) alpha-D-glucosyltransferase, EC 2.4.1.52
   UDP-glucose + (Glycerophosphate)n ⇌ UDP + alpha-D-Glucosylpoly(glycerol phosphate)  (cytosol)

292. S-(2-Hydroxyacyl)glutathione hydrolase, EC 3.1.2.6
   H2O + S-(2-Hydroxyacyl)glutathione → GSH + 2-Hydroxy carboxylate  (cytosol)

293. arsenate reductase, EC 1.20.4.1
   2 GSH + 2 H+ + Arsenate ⇌ H2O + Oxidized glutathione + Arsenite  (cytosol)

294. glutathione:NAD+ oxidoreductase, EC 1.8.1.7
   NADH + H+ + Oxidized glutathione → NAD + 2 GSH  (cytosol)

295. Aminoacyl-tRNA aminoacylhydrolase, EC 3.1.1.29
   H2O + N-Substituted aminoacyl-tRNA → H+ + tRNA + N-Substituted amino acid  (cytosol)

296. Digalactosyl-diacylglycerol galactohydrolase, EC 3.2.1.22
   H2O + DGDG → Galactose + MGDG  (cytosol)

297. UDP-N-acetyl-D-glucosamine:N-acetyl-D-glucosaminyl diphosphodolichol, EC 2.4.1.141
   UDP-N-acetylglucosamine + N-Acetyl-D-glucosaminyldiphosphodolichol ⇌ UDP + Chitobiosyldiphosphodolichol  (cytosol)

298. Biotin:apo-[acetyl-CoA:carbondioxide ligase (ADP-forming)] ligase, EC 6.3.4.15
   ATP + H+ + BIOT + Apo-[acetyl-CoA carboxylase] → PPi + AMP + Holo-[acetyl-CoA carboxylase]  (cytosol)

299. UDP-N-acetyl-D-glucosamine:O-glycosyl-glycoprotein, EC 2.4.1.102
   UDP-N-acetylglucosamine + beta-D-Galactosyl-1,3-N-acetyl-D-galactosaminyl-R ⇌ UDP + beta-D-Galactosyl-1,3-(N-acetyl-beta-D-glucosaminyl-1,6)-N-acetyl-D- galactosaminyl-R  (cytosol)

300. rxn06760, EC 3.2.1.18
   H2O + GD1a → Neu5Ac + GM1  (cytosol)

301. D-Galactosyl-N-acetyl-D-galactosaminyl-(N-acetylneuraminyl)-D-, EC 3.2.1.23
   H2O + GM1 → Galactose + GM2  (cytosol)

302. rxn06752, EC 3.2.1.18
   H2O + GM2 → Neu5Ac + GA2  (cytosol)

303. Formate acetyltransferase-glycine, EC 1.97.1.4
   S-Adenosyl-L-methionine + Dihydroflavodoxin + [Formate C-acetyltransferase]-glycine ⇌ L-Methionine + 5'-Deoxyadenosine + Flavodoxin semiquinone + [Formate C-acetyltransferase]-glycin-2-yl radical  (cytosol)

304. L-methionine:thioredoxin-disulfide S-oxidoreductase, EC 1.8.4.11, 1.8.4.13
   H2O + L-Methionine + trdox ⇌ trdrd + L-Methionine (S)-S-oxide  (cytosol)

305. cysteine synthase (Thiosulfate), EC 4.2.99.8, 2.5.1.47, 2.5.1.49
   H2S2O3 + O-Acetyl-L-serine + trdrd → Acetate + Sulfite + L-Cysteine + trdox  (cytosol)

306. thiazole phosphate synthesis (xylulose 5-phosphate), yeast-specific
   Glycine + H+ + L-Cysteine + D-Xylulose5-phosphate + O-Acetyl-L-homoserine → 3 H2O + CO2 + NH3 + Pyruvate + Acetate + GABA + 4-Methyl-5--2-phosphoethyl-thiazole  (cytosol)

307. peptide-L-methionine:thioredoxin-disulfide S-oxidoreductase, EC 1.8.4.11
   H2O + trdox + Peptide-L-methionine ⇌ trdrd + Peptide-L-methionine (S)-S-oxide  (cytosol)

308. 2'-Deoxyribonucleoside diphosphate:oxidized-thioredoxin, EC 1.17.4.1
   trdrd + Ribonucleoside diphosphate → H2O + 2'-Deoxyribonucleoside diphosphate + trdox  (cytosol)

309. peptide-methionine:thioredoxin-disulfide S-oxidoreductase, EC 1.8.4.12
   H2O + trdox + Peptide-L-methionine ⇌ trdrd + Peptide-L-methionine (R)-S-oxide  (cytosol)

310. 2'-Deoxyribonucleoside triphosphate:oxydized-thioredoxin, EC 1.17.4.2
   Ribonucleoside triphosphate + trdrd → H2O + 2'-Deoxyribonucleoside triphosphate + trdox  (cytosol)

311. acetyl-phosphate methylamine:thioredoxin disulfide, EC 1.21.4.3
   H2O + Methanamine + Acetylphosphate + trdox ⇌ Phosphate + 2 H+ + Sarcosine + trdrd  (cytosol)

312. acetyl-phosphate ammonia:thioredoxin disulfide, EC 1.21.4.2
   Phosphate + Glycine + 2 H+ + trdrd → H2O + NH3 + Acetylphosphate + trdox  (cytosol)

313. acetyl-phosphate trimethylamine:thioredoxin disulfide, EC 1.21.4.4
   Phosphate + 2 H+ + BET + trdrd → H2O + Acetylphosphate + (CH3)3N + trdox  (cytosol)

314. Cyanoglycoside glucohydrolase, EC 3.2.1.21
   H2O + Cyanoglycoside → D-Glucose + Cyanohydrin  (cytosol)

315. rxn06889, EC 1.1.1.1
   cis-3-Chloro-2-propene-1-ol → 2 H+ + cis-3-Chloroallyl aldehyde  (cytosol)

316. rubredoxin:superoxide oxidoreductase, EC 1.15.1.2
   2 H+ + O2- + Reduced rubredoxin ⇌ H2O2 + Oxidized rubredoxin  (cytosol)

317. rxn07056, EC 3.5.1.1, 3.5.1.2, 3.5.1.3, 3.5.1.4, 3.5.1.5, 3.5.1.6, 3.5.1.12, 3.5.1.19, 3.5.1.20, 3.5.1.29, 3.5.1.30, 3.5.1.35, 3.5.1.38, 3.5.1.42, 3.5.1.43, 3.5.1.44
   H2O + Amide → NH3 + Carboxylic acid  (cytosol)

318. rxn07059, EC 3.5.3.5, 3.5.3.6, 3.5.3.9, 3.5.3.12, 3.5.3.13
   NH3 + Amide → H2O + H+ + Amidines  (cytosol)

319. NADH:quinone oxidoreductase, EC 1.6.5.2
   NADH + H+ + Chinone → NAD + Quinol  (cytosol)

320. rxn07846, EC 4.6.1.-
   2 GTP ⇌ 2 PPi + cdiGMP  (cytosol)

321. 3-oxoacyl-[acyl-carrier-protein] reductase (n-C12:1), EC 1.1.1.100
   NADPH + H+ + 3-oxo-cis-dodec-5-enoyl-[acyl-carrier protein] → NADP + (R)-3-hydroxy-cis-dodec-5-enoyl-[acyl-carrier protein]  (cytosol)